47678.1147 (emmamglass/PATHGENN): Ubiquinone and other terpenoid-quinone biosynthesis
Organism: Bacteroides caccae
20 reactions and 25 genes.
The model file names no subsystems; reactions are grouped by the subsystem or pathway that their identifiers have in BiGG, VMH, KEGG or MetaCyc, so a group may be only a fragment of its pathway.
Gene identifiers with a prefix, such as gem:GM21_3234, appear to be sequence matches in KEGG and can belong to other species.

1. R08774 (rxn15783_c), EC 2.1.1.201
   S-Adenosyl-L-methionine + 2-Polyprenyl-6-methoxy-1,4-benzoquinone <=> 2-Polyprenyl-3-methyl-6-methoxy-1,4-benzoquinone + S-Adenosyl-homocysteine + H+  (cytosol)
   Genes: gem:GM21_3234 or bcac:CGC64_07375 or fbu:UJ101_01854

2. S-Adenosyl-L-Methione:Demethylmenaquinone Methyltransferase (rxn06831_c), EC 2.1.1.163
   2dmmq7 + S-Adenosyl-L-methionine <=> mql7 + S-Adenosyl-homocysteine + H+  (cytosol)
   Genes: gem:GM21_3234 or bcac:CGC64_07375 or fbu:UJ101_01854

3. S-adenosyl-L-methione:demethylmenaquinol methyltransferase (rxn16584_c), EC 2.1.1.163
   Demethylmenaquinol + S-Adenosyl-L-methionine <=> Menaquinol + S-Adenosyl-homocysteine + H+  (cytosol)
   Genes: gem:GM21_3234 or bcac:CGC64_07375 or fbu:UJ101_01854

4. R05614 (rxn32357_c), EC 2.1.1.64
   2-Octaprenyl-3-methyl-5-hydroxy-6-methoxy-1,4-benzoquinone + S-Adenosyl-L-methionine <=> Ubiquinone-8 + S-Adenosyl-homocysteine + 3 H+  (cytosol)
   Genes: samy:DB32_003931

5. S-Adenosyl-L-Methionine:3-(All-Trans-Octaprenyl)Benzene-1,2-Diol 2-O-Methyltransferase (rxn03395_c), EC 2.1.1.222
   2-Octaprenyl-6-hydroxyphenol + S-Adenosyl-L-methionine <=> 2-Octaprenyl-6-methoxyphenol + S-Adenosyl-homocysteine + H+  (cytosol)
   Genes: samy:DB32_003931

6. S-Adenosyl-L-Methionine:3-Polyprenylcatechol 1-O-Methyltransferase; (rxn33220_c), EC 2.1.1.-, 2.1.1.222
   3-Polyprenylcatechol + S-Adenosyl-L-methionine <=> 2-Polyprenyl-6-methoxyphenol + S-Adenosyl-homocysteine + H+  (cytosol)
   Genes: samy:DB32_003931

7. R08781 (rxn15785_c), EC 2.1.1.114, 2.1.1.64
   2-Polyprenyl-3-methyl-5-hydroxy-6-methoxy-1,4-benzoquinone + S-Adenosyl-L-methionine <=> S-Adenosyl-homocysteine + Q  (cytosol)
   Genes: samy:DB32_003931

8. Nadh:Menaquinone Oxidoreductase (rxn11156_c), EC 1.6.5.2
   NADH + H+ + mql7 <=> NAD + Menaquinol  (cytosol)
   Genes: dat:HRM2_16600 or bbp:BBPR_1114 or hoe:IMCC20628_00099 or bcz:BCE33L3128

9. rxn03397_c, EC 2.1.1.201
   2-Octaprenyl-6-methoxy-1,4-benzoquinone + S-Adenosyl-L-methionine => 2-Octaprenyl-3-methyl-6-methoxy-1,4-benzoquinone + S-Adenosyl-homocysteine + H+  (cytosol)
   Genes: gem:GM21_3234 or bcac:CGC64_07375 or fbu:UJ101_01854

10. Menf (rxn19940_c), EC 5.4.4.2, 5.4.99.6
   Chorismate <=> Isochorismate  (cytosol)
   Genes: bcac:CGC64_09490

11. Sephchc Synthase (rxn17648_c), EC 2.2.1.9
   2-Oxoglutarate + Isochorismate + H+ => CO2 + 2-Succinyl-5-enolpyruvyl-6-hydroxy-3-cyclohexene-1-carboxylate  (cytosol)
   Genes: bcac:CGC64_09495 or bcac:CGC64_14230 or tpi:TREPR_2540

12. (1R,6R)-6-hydroxy-2-succinylcyclohexa-2,4-diene-1-carboxylate hydrolyase (2-succinylbenzoate-forming) (rxn20471_c), EC 4.2.1.113
   SHCHC => Succinylbenzoate + H2O  (cytosol)
   Genes: pmz:HMPREF0659_A6052

13. O-Succinylbenzoate:CoA ligase (AMP-forming) (rxn02831_c), EC 6.2.1.26
   Succinylbenzoate + ATP + CoA => Succinylbenzoyl-CoA + PPi + AMP + H+  (cytosol)
   Genes: bcac:CGC64_09510

14. Naphthoate Synthase (rxn32673_c), EC 4.1.3.36
   H+ + Succinylbenzoyl-CoA <=> H2O + 1,4-Dihydroxy-2-naphthoyl-CoA  (cytosol)
   Genes: bcac:CGC64_09500

15. 1,4-dihydroxy-2-naphthoyl-CoA hydrolase (rxn25494_c), EC 3.1.2.28
   1,4-Dihydroxy-2-naphthoyl-CoA + H2O => CoA + H+ + 1-4-Dihydroxy-2-naphthoate  (cytosol)
   Genes: pet:PEIBARAKI_6760

16. rxn04673 (rxn04673_c), EC 2.5.1.-
   1-4-Dihydroxy-2-naphthoate + Phytyl diphosphate => Demethylphylloquinone + CO2 + PPi + 2 H+  (cytosol)
   Genes: bcac:CGC64_17950

17. rxn04674 (rxn04674_c), EC 2.1.1.163
   Demethylphylloquinone + S-Adenosyl-L-methionine => Vitamin K1 + S-Adenosyl-homocysteine + H+  (cytosol)
   Genes: gem:GM21_3234 or bcac:CGC64_07375 or fbu:UJ101_01854

18. Tyrosine Transaminase (rxn37937_c), EC 2.6.1.1, 2.6.1.5, 2.6.1.57
   L-Tyrosine + 2-Oxoglutarate <=> p-hydroxyphenylpyruvate + L-Glutamate  (cytosol)
   Genes: bcac:CGC64_15705 or bcac:CGC64_00870 or bcac:CGC64_09925 or metf:CFE53_03530 or bcac:CGC64_04410

19. 4-Hydroxybenzoyl-CoA hydrolase (rxn00965_c), EC 3.1.2.23
   4-Hydroxybenzoyl-CoA + H2O => 4-Hydroxybenzoate + CoA + H+  (cytosol)
   Genes: vap:Vapar_1512 or maq:Maqu_1703

20. chorismate pyruvate-lyase (4-hydroxybenzoate-forming) (rxn00966_c), EC 4.1.3.40
   Chorismate => Pyruvate + 4-Hydroxybenzoate  (cytosol)
   Genes: bcac:CGC64_06605

Genes: bcac:CGC64_09495, bcac:CGC64_14230, tpi:TREPR_2540, gem:GM21_3234, bcac:CGC64_07375, fbu:UJ101_01854, bcac:CGC64_17950, bcac:CGC64_09490, pmz:HMPREF0659_A6052, bcac:CGC64_15705, bcac:CGC64_00870, bcac:CGC64_09925, metf:CFE53_03530, bcac:CGC64_04410, vap:Vapar_1512, maq:Maqu_1703, dat:HRM2_16600, bbp:BBPR_1114, hoe:IMCC20628_00099, bcz:BCE33L3128, pet:PEIBARAKI_6760, bcac:CGC64_09510, samy:DB32_003931, bcac:CGC64_06605, bcac:CGC64_09500